One subsystem of B_fragilis_HM_713 (behzadk/ParaGEM), a genome-scale metabolic model of an organism or community that the file does not name: 14 reactions and 10 genes.
The model file names no subsystems; reactions are grouped by the subsystem or pathway that their identifiers have in BiGG, VMH, KEGG or MetaCyc, so a group may be only a fragment of its pathway.

1. Adenosylhomocysteinase, EC 3.3.1.1
   S-Adenosyl-L-homocysteine + H2O ⇌ Adenosine + L-Homocysteine  (cytosol)
   Genes: EIY52747_1

2. Methionine synthase, EC 2.1.1.13
   5-Methyltetrahydrofolate + L-Homocysteine → H+ + L-Methionine + 5,6,7,8-Tetrahydrofolate  (cytosol)
   Genes: EIY48410_1

3. Methionine adenosyltransferase, EC 2.5.1.6
   ATP + H2O + L-Methionine → S-Adenosyl-L-methionine + Phosphate + Diphosphate  (cytosol)
   Genes: EIY51188_1

4. Methionine oxidation (spontaneous)
   Hydrogen peroxide + L-Methionine → H2O + L-Methionine Sulfoxide  (cytosol)
   Genes: none (spontaneous)

5. L-methionine-S-oxide reductase, EC 1.8.4.14
   L-Methionine Sulfoxide + Reduced thioredoxin → H2O + L-Methionine + Oxidized thioredoxin  (cytosol)
   Genes: EIY46953_1

6. METS, EC 2.1.1.13
   5-Methyltetrahydrofolate + L-Homocysteine → L-Methionine + 5,6,7,8-Tetrahydrofolate  (cytosol)
   Genes: EIY48410_1

7. S-adenosylhomocysteine nucleosidase, EC 3.2.2.9
   S-Adenosyl-L-homocysteine + H2O → Adenine + S-Ribosyl-L-homocysteine  (cytosol)
   Genes: EIY46978_1

8. Homoserine O trans acetylase, EC 2.3.1.31
   Acetyl-CoA + L-Homoserine ⇌ CoA + O Acetyl L homoserine  (cytosol)
   Genes: EIY42522_1 or EIY51003_1

9. O acetylhomoserine  thiol  lyase, EC 2.5.1.49
   Hydrogen sulfide + O Acetyl L homoserine → Acetate + H+ + L-Homocysteine  (cytosol)
   Genes: EIY42429_1 or EIY42522_1 or EIY46929_1

10. Homoserine O-succinyltransferase, EC 2.3.1.46
   L-Homoserine + Succinyl-CoA → CoA + O-Succinyl-L-homoserine  (cytosol)
   Genes: EIY51003_1

11. O-succinylhomoserine lyase (L-cysteine), EC 2.5.1.48
   L-Cysteine + O-Succinyl-L-homoserine → L-Cystathionine + H+ + Succinate  (cytosol)
   Genes: EIY42522_1

12. Cystathionine b-lyase, EC 4.4.1.8
   L-Cystathionine + H2O → L-Homocysteine + Ammonium + Pyruvate  (cytosol)
   Genes: EIY44786_1

13. O-succinylhomoserine lyase (H2S), EC 2.5.1.48
   Hydrogen sulfide + O-Succinyl-L-homoserine → H+ + L-Homocysteine + Succinate  (cytosol)
   Genes: EIY42522_1

14. L-methionine-R-sulfoxide reductase, EC 1.8.4.14
   L-methionine-R-sulfoxide + Reduced thioredoxin → H2O + L-Methionine + Oxidized thioredoxin  (cytosol)
   Genes: EIY46953_1

Genes: EIY52747_1, EIY46978_1, EIY42429_1, EIY42522_1, EIY46929_1, EIY44786_1, EIY51003_1, EIY51188_1, EIY48410_1, EIY46953_1

Subsystem: Methionine Metabolism